SRR9274875.asm1 (Gibbons-Lab/2021_microbiome_course_data): Transport, Outer Membrane
Organism: an organism or community that the file does not name
17 reactions.
The model file names no subsystems; reactions are grouped by the subsystem or pathway that their identifiers have in BiGG, VMH, KEGG or MetaCyc, so a group may be only a fragment of its pathway.

reaction | equation | compartment | EC | gene rule | PMID
1,4-alpha-D-glucan transport via diffusion (extracellular to periplasm) irreversible | 1,4-alpha-D-glucan [extracellular space] => 1,4-alpha-D-glucan [periplasm] | several | 2.4.1.161 | - | -
2 5 diketo D gluconate transport via diffusion  extracellular to periplasm | 2,5-diketo-D-gluconate [extracellular space] <=> 2,5-diketo-D-gluconate [periplasm] | several | - | - | -
Protocatechuate outher membrane transport | 3,4-Dihydroxybenzoate [extracellular space] <=> 3,4-Dihydroxybenzoate [periplasm] | several | - | - | -
4-Hydroxybenzoate transport (extracellular) | 4-Hydroxybenzoate [extracellular space] <=> 4-Hydroxybenzoate [periplasm] | several | - | - | -
L Carnosine transport via diffusion  extracellular to periplasm | L-Carnosine [extracellular space] <=> L-Carnosine [periplasm] | several | - | - | -
Co transport via diffusion (extracellular to periplasm) | Carbon monoxide [extracellular space] <=> Carbon monoxide [periplasm] | several | - | none (spontaneous) | -
Creatine transport via diffusion  extracellular to periplasm | Creatine cytosol [extracellular space] <=> Creatine cytosol [periplasm] | several | - | - | -
Ferric-dicitrate transport via ton system (extracellular) | Fe(III)dicitrate [extracellular space] + H+ [periplasm] => Fe(III)dicitrate [periplasm] + H+ [cytosol] | several | - | - | -
Fe-enterobactin transport via ton system (extracellular) | Fe-enterobactin [extracellular space] + H+ [periplasm] => Fe-enterobactin [periplasm] + H+ [cytosol] | several | - | - | -
Glutarate transport via diffusion  extracellular to periplasm | Glutarate [extracellular space] <=> Glutarate [periplasm] | several | - | - | -
MaltoseMaltotriose transport via diffusion (extracellular to periplasm) irreversible | Maltose [extracellular space] => Maltose [periplasm] | several | - | - | -
Phenylethanol transport difusion | Phenylethyl alcohol [extracellular space] <=> Phenylethyl alcohol [periplasm] | several | - | - | -
R 3 Hydroxy acid transport diffusion C101  extracellular to periplasm | 3 Hydroxy 4Z decenic acid [periplasm] <=> 3 Hydroxy 4Z decenic acid [extracellular space] | several | - | - | -
R 3 Hydroxy acid transport diffusion C80  extracellular to periplasm | 3 hydroxyoctanoic acid [periplasm] <=> 3 hydroxyoctanoic acid [extracellular space] | several | - | - | -
Salmochelin S4 Fe III transport via ton system extracellular | H+ [periplasm] + Salmochelin-S4-Fe-III [extracellular space] => H+ [cytosol] + Salmochelin-S4-Fe-III [periplasm] | several | - | - | -
Trinitrotoluene transport via diffusion  extracellular to periplasm  irreversible | 2 4 6 Trinitrotoluene [extracellular space] => 2 4 6 Trinitrotoluene [periplasm] | several | - | - | -
Uridine transport via diffusion (extracellular to periplasm) | Uridine [extracellular space] <=> Uridine [periplasm] | several | - | - | -